One subsystem of AGORA2 Escherichia coli DEC9A, a genome-scale metabolic model of Escherichia coli DEC9A, version 2.01: 33 reactions and 40 genes.

1. 3-hydroxycinnamate hydroxylase, EC 1.14.13.-
   3-hydroxycinnamic acid + proton + Nicotinamide adenine dinucleotide - reduced + O2 → 2,3-dihydroxicinnamic acid + Water + Nicotinamide adenine dinucleotide  (cytosol)
   Genes: BF03_RS22705

2. 2,3-dihydroxycinnamate 1,2-dioxygenase, EC 1.13.11.16
   2,3-dihydroxicinnamic acid + O2 → proton + 2-hydroxy-6-ketononatrienedioate  (cytosol)
   Genes: BF03_RS22700

3. 2-hydroxy-6-ketononotrienedioate hydrolase, EC 3.7.1.14
   Water + 2-hydroxy-6-ketononatrienedioate → Fumarate + proton + 2-Oxopent-4-enoate  (cytosol)
   Genes: BF03_RS22695

4. 2-oxopent-4-enoate hydratase, EC 4.2.1.80
   Water + 2-Oxopent-4-enoate → 4-Hydroxy-2-oxopentanoate  (cytosol)
   Genes: BF03_RS22690 or WP_000160734.1

5. 4-hydroxy-2-oxopentanoate aldolase, EC 4.1.3.39
   4-Hydroxy-2-oxopentanoate → Acetaldehyde + Pyruvate  (cytosol)
   Genes: (WP_001013499.1 or BF03_RS22680) or (WP_001013499.1 or BF03_RS22680)

6. 3-(3-hydroxy-phenyl)propionate hydroxylase, EC 1.14.13.-
   3-(3-hydroxy-phenyl)propionate + proton + Nicotinamide adenine dinucleotide - reduced + O2 → 3-(2,3-Dihydroxyphenyl)propanoate + Water + Nicotinamide adenine dinucleotide  (cytosol)
   Genes: BF03_RS22705

7. 2,3-dihydroxypheylpropionate 1,2-dioxygenase, EC 1.13.11.16
   3-(2,3-Dihydroxyphenyl)propanoate + O2 → proton + 2-Hydroxy-6-oxonona-2,4-diene-1,9-dioate  (cytosol)
   Genes: BF03_RS22700

8. 2-hydroxy-6-ketonona-2,4-dienedioic acid hydrolase, EC 3.7.1.-
   Water + 2-Hydroxy-6-oxonona-2,4-diene-1,9-dioate → proton + 2-Oxopent-4-enoate + Succinate  (cytosol)
   Genes: BF03_RS22695

9. Cinnamate dioxygenase, EC 1.14.12.19, 1.14.12.-
   trans-Cinnamate + proton + Nicotinamide adenine dinucleotide - reduced + O2 → cis-3-(3-carboxyethenyl)-3,5-cyclohexadiene-1,2-diol + Nicotinamide adenine dinucleotide  (cytosol)
   Genes: BF03_RS10440 or BF03_RS10435

10. 2,3-dihydroxycinnamate dehydrogenase, EC 1.3.1.87
   cis-3-(3-carboxyethenyl)-3,5-cyclohexadiene-1,2-diol + Nicotinamide adenine dinucleotide → 2,3-dihydroxicinnamic acid + proton + Nicotinamide adenine dinucleotide - reduced  (cytosol)
   Genes: BF03_RS10430

11. 3-deoxy-D-arabino-heptulosonate 7-phosphate synthetase, EC 4.1.2.15
   D-Erythrose 4-phosphate + Water + Phosphoenolpyruvate → 2-Dehydro-3-deoxy-D-arabino-heptonate 7-phosphate + hydrogenphosphate  (cytosol)
   Genes: unknown gene and (BF03_RS15570 or BF03_RS20895 or BF03_RS24825) and unknown gene

12. 3-dehydroquinate synthase, EC 4.2.3.4
   2-Dehydro-3-deoxy-D-arabino-heptonate 7-phosphate → 3-Dehydroquinate + hydrogenphosphate  (cytosol)
   Genes: BF03_RS05530 or WP_000439846.1

13. 3-dehydroquinate dehydratase, irreversible, EC 4.2.1.10
   3-Dehydroquinate → 3-Dehydroshikimate + Water  (cytosol)
   Genes: BF03_RS15625

14. shikimate dehydrogenase, EC 1.1.1.25
   3-Dehydroshikimate + proton + Nicotinamide adenine dinucleotide phosphate - reduced ⇌ Nicotinamide adenine dinucleotide phosphate + Shikimate  (cytosol)
   Genes: BF03_RS05985 or BF03_RS15630 or WP_000451211.1 or WP_000383460.1

15. shikimate:NAD+ 3-oxidoreductase
   Nicotinamide adenine dinucleotide + Shikimate ⇌ 3-Dehydroshikimate + proton + Nicotinamide adenine dinucleotide - reduced  (cytosol)
   Genes: WP_000383460.1

16. shikimate kinase, EC 2.7.1.71
   ATP + Shikimate → ADP + proton + Shikimate 5-phosphate  (cytosol)
   Genes: 868175.3.4294_1.peg

17. 3-phosphoshikimate 1-carboxyvinyltransferase, EC 2.5.1.19
   Phosphoenolpyruvate + Shikimate 5-phosphate ⇌ 5-O-(1-Carboxyvinyl)-3-phosphoshikimate + hydrogenphosphate  (cytosol)
   Genes: 868175.3.1078.peg

18. chorismate synthase, EC 4.2.3.5
   5-O-(1-Carboxyvinyl)-3-phosphoshikimate → chorismate + hydrogenphosphate  (cytosol)
   Genes: 868175.3.2928_9.peg

19. chorismate mutase, EC 5.4.99.5
   chorismate → Prephenate  (cytosol)
   Genes: 868175.3.13_10_13.peg or 868175.3.14_10_23.peg or 868175.3.582_10.peg

20. L-arogenate aminotransferase
   L-Arogenate + 2-Oxoglutarate ⇌ L-glutamate + Prephenate  (cytosol)
   Genes: WP_001297164.1 or BF03_RS07110

21. Phenylalanine Transaminase, EC 2.6.1.1, 2.6.1.42, 2.6.1.5, 2.6.1.57, 2.6.1.58, 2.6.1.9
   2-Oxoglutarate + L-phenylalanine ⇌ L-glutamate + keto-phenylpyruvate  (cytosol)
   Genes: 868175.3.1168_21.peg or 868175.3.1761_21.peg or 868175.3.1762_21.peg or 868175.3.2533_20.peg or 868175.3.5038_16.peg or 868175.3.5450_21.peg

22. L-arogenate:2-oxoglutarate aminotransferase, EC 2.6.1.57
   L-Arogenate + Oxaloacetate ⇌ L-aspartate + Prephenate  (cytosol)
   Genes: 868175.3.1168_21.peg or 868175.3.1761_21.peg or 868175.3.1762_21.peg or 868175.3.2533_20.peg or 868175.3.5038_16.peg or 868175.3.5450_21.peg

23. prephenate dehydratase, EC 4.2.1.51
   proton + Prephenate → Carbon dioxide + Water + keto-phenylpyruvate  (cytosol)
   Genes: 868175.3.13_10_13.peg

24. L-quinate:NADP+ 3-oxidoreductase
   Nicotinamide adenine dinucleotide phosphate + Quinate ⇌ 3-Dehydroquinate + proton + Nicotinamide adenine dinucleotide phosphate - reduced  (cytosol)
   Genes: WP_000383460.1

25. Quinate:NAD+ 5-oxidoreductase
   Nicotinamide adenine dinucleotide + Quinate ⇌ 3-Dehydroquinate + proton + Nicotinamide adenine dinucleotide - reduced  (cytosol)
   Genes: WP_000383460.1

26. Melilotate 3-monooxygenase, EC 1.14.13.4
   proton + Melilotate + Nicotinamide adenine dinucleotide - reduced + O2 → 3-(2,3-Dihydroxyphenyl)propanoate + Water + Nicotinamide adenine dinucleotide  (cytosol)
   Genes: BF03_RS22705

27. L-Phenylalanine Carboxy-Lyase, EC 4.1.1.28, 4.1.1.53
   proton + L-phenylalanine → Carbon dioxide + 2-phenylethanamine  (cytosol)
   Genes: BF03_RS02795 or WP_001005579.1

28. Phenylpropanoate Dioxygenase, EC 1.14.12.19
   proton + Nicotinamide adenine dinucleotide - reduced + O2 + Phenylpropanoate → cis-3-(3-carboxyethyl)-3,5-cyclohexadiene-1,2-diol + Nicotinamide adenine dinucleotide  (cytosol)
   Genes: BF03_RS10440 or BF03_RS10435 or (BF03_RS10425 and BF03_RS0126800)

29. 2,3-dihydroxyphenylpropionate dehydrogenase, EC 1.3.1.87
   cis-3-(3-carboxyethyl)-3,5-cyclohexadiene-1,2-diol + Nicotinamide adenine dinucleotide → 3-(2,3-Dihydroxyphenyl)propanoate + proton + Nicotinamide adenine dinucleotide - reduced  (cytosol)
   Genes: BF03_RS10430

30. Phenylacetaldehyde:NAD+ Oxidoreductase Phenylalanine Metabolism Styrene Degradation, EC 1.2.1.5
   Water + Nicotinamide adenine dinucleotide + phenylacetaldehyde → 2 proton + Nicotinamide adenine dinucleotide - reduced + phenylacetate  (cytosol)
   Genes: BF03_RS17170

31. Phenylacetate Coenzyme A Ligase, EC 6.2.1.30
   ATP + Coenzyme A + phenylacetate → AMP + phenylacetyl-CoA(4-) + Diphosphate  (cytosol)
   Genes: BF03_RS17105

32. predicted multicomponent oxygenase/reductase subunit for phenylacetic acid degradation, EC 1.14.13.149
   Water + O2 + phenylacetyl-CoA(4-) → cis-dihydrodiol derivative of phenylacetyl-CoA  (cytosol)

33. Beta-ketoadipyl-CoA thiolase, EC 2.3.1.16
   Coenzyme A + cis-dihydrodiol derivative of phenylacetyl-CoA + Water → Acetyl-CoA + 3-hydroxyadipyl-CoA  (cytosol)

Subsystem: Phenylalanine metabolism